Ubiquinone and other terpenoid-quinone biosynthesis in Streptococcus pneumoniae SPN032672
Subsystem of AGORA2 Streptococcus pneumoniae SPN032672, a genome-scale metabolic model of Streptococcus pneumoniae SPN032672, version 2.01. It holds 18 reactions and 1 gene.

1. Chorismate pyruvate lyase (CHRPL), EC 4.1.3.40
   chorismate -> 4-hydroxybenzoate + Pyruvate  (cytosol)
   MetaNetX MNXR1161

2. Hydroxybenzoate octaprenyltransferase (HBZOPT), EC 2.5.1.39
   4-hydroxybenzoate + all-trans-Octaprenyl diphosphate -> 3-Octaprenyl-4-hydroxybenzoate + Diphosphate  (cytosol)
   MetaNetX MNXR55621

3. Octaprenyl-hydroxybenzoate decarboxylase (OPHBDC), EC 4.1.1.-
   3-Octaprenyl-4-hydroxybenzoate + H+ -> 2-Octaprenylphenol + CO2  (cytosol)
   MetaNetX MNXR3978

4. 2-Octaprenylphenol hydroxylase (anaerobic) (OPHHX3)
   2-Octaprenylphenol + 2 ATP + 3 H2O + NAD+ -> 2-Octaprenyl-6-hydroxyphenol + 2 ADP + 3 H+ + NADH + 2 phosphate  (cytosol)
   MetaNetX MNXR3981

5. 2-octaprenyl-6-hydroxyphenol methylase (OHPHM), EC 2.1.1.222, 2.1.1.64
   2-Octaprenyl-6-hydroxyphenol + S-Adenosyl-L-methionine -> 2-Octaprenyl-6-methoxyphenol + S-Adenosyl-L-homocysteine + H+  (cytosol)
   MetaNetX MNXR3953

6. 2-octaprenyl-6-methoxyphenol hydroxylase (anaerobic) (OMPHHX3), EC 1.14.13.-
   2-Octaprenyl-6-methoxyphenol + 2 ATP + 3 H2O + NAD+ -> 2-Octaprenyl-6-methoxy-1,4-benzoquinol + 2 ADP + 3 H+ + NADH + 2 phosphate  (cytosol)

7. 2-Octaprenyl-6-methoxy-benzoquinol methylase (OMBZLM), EC 2.1.1.201
   2-Octaprenyl-6-methoxy-1,4-benzoquinol + S-Adenosyl-L-methionine -> 2-Octaprenyl-3-methyl-6-methoxy- 1,4-benzoquinol + S-Adenosyl-L-homocysteine + H+  (cytosol)
   MetaNetX MNXR69584

8. 2-Octaprenyl-3-methyl-6-methoxy-1,4-benzoquinol hydroxylase (anaerobic) (OMMBLHX3), EC 1.14.13.-
   2-Octaprenyl-3-methyl-6-methoxy- 1,4-benzoquinol + 2 ATP + 3 H2O + NAD+ -> 2-Octaprenyl-3-methyl-5-hydroxy-6-methoxy-1,4-benzoquinol + 2 ADP + 3 H+ + NADH + 2 phosphate  (cytosol)
   MetaNetX MNXR69587

9. 3-Dimethylubiquinonol 3-methyltransferase (DMQMT), EC 2.1.1.64
   2-Octaprenyl-3-methyl-5-hydroxy-6-methoxy-1,4-benzoquinol + S-Adenosyl-L-methionine -> S-Adenosyl-L-homocysteine + H+ + Ubiquinol-8  (cytosol)
   MetaNetX MNXR1632

10. S-adenosylmethione:2-demthylmenaquinone methyltransferase (menaquinone 7), reversed (AMMQT7rev), EC 2.1.1.163
   S-Adenosyl-L-homocysteine + H+ + Menaquinone 7 -> 2-Demethylmenaquinone 7 + S-Adenosyl-L-methionine  (cytosol)
   MetaNetX MNXR81103

11. 1,4-dihydroxy-2-naphthoate polyprenyltransferase (DHNAOT7), EC 2.5.1.74
   2-Demethylmenaquinone 7 + CO2 + NADH + Diphosphate -> 1,4-Dihydroxy-2-naphthoate + all-trans-Heptaprenyl diphosphate + NAD+  (cytosol)
   MetaNetX MNXR79883

12. 1,4-dihydroxy-2-naphthoate octaprenyltransferase (DHNAOT4), EC 2.5.1.74
   1,4-Dihydroxy-2-naphthoate + H+ + all-trans-Octaprenyl diphosphate -> 2-Demethylmenaquinol 8 + CO2 + Diphosphate  (cytosol)
   MetaNetX MNXR55224

13. S-adenosylmethione:2-demthylmenaquinone methyltransferase (menaquinone 8) (AMMQT8r)
   2-Demethylmenaquinone 8 + S-Adenosyl-L-methionine <-> S-Adenosyl-L-homocysteine + H+ + Menaquinone 8  (cytosol)
   Genes: 869311.3.561.peg
   MetaNetX MNXR68360

14. 2 succinyl 6 hydroxy 2 4 cyclohexadiene 1 carboxylate synthase (2S6HCC), EC 4.2.99.20, 2.2.1.9
   2-Oxoglutarate + H+ + Isochorismate <-> 2-Succinyl-6-hydroxy-2,4-cyclohexadiene-1-carboxylate + CO2 + Pyruvate  (cytosol)
   MetaNetX MNXR27537

15. O-succinylbenzoate-CoA synthase (SUCBZS), EC 4.2.1.-
   2-Succinyl-6-hydroxy-2,4-cyclohexadiene-1-carboxylate -> H2O + o-Succinylbenzoate  (cytosol)
   MetaNetX MNXR4945

16. o-succinylbenzoate-CoA ligase (SUCBZL), EC 6.2.1.26
   ATP + CoA + o-Succinylbenzoate -> AMP + Diphosphate + O-Succinylbenzoyl-CoA  (cytosol)
   MetaNetX MNXR4944

17. naphthoate synthase (NPHS), EC 4.1.3.36
   O-Succinylbenzoyl-CoA -> CoA + 1,4-Dihydroxy-2-naphthoate  (cytosol)
   MetaNetX MNXR3857

18. isochorismate synthase (ICHORS), EC 5.4.99.6
   chorismate <-> Isochorismate  (cytosol)
   MetaNetX MNXR3070